Biotin metabolism in Enterococcus faecalis ERV85
Subsystem of AGORA2 Enterococcus faecalis ERV85, a genome-scale metabolic model of Enterococcus faecalis ERV85, version 2.01. It holds 3 reactions and 7 genes.

1. Biotin-amide amidohydrolase
   Biotin amide + H2O <=> Biotin + Ammonium  (cytosol)
   Genes: HMPREF1342_RS06230 or HMPREF1342_RS17035

2. biotin-carboxyl-carrier-protein:carbon-dioxide ligase (ADP-forming)
   Holocarboxylase (biotin covalent bound to Lys residue of apoC) + ATP + Bicarbonate => ADP + Carboxybiotin-carboxyl-carrier protein + H+ + phosphate  (cytosol)
   Genes: (HMPREF1342_RS08595 and HMPREF1342_RS16820 and unknown gene and HMPREF1342_RS08585) or (WP_002382795.1 or WP_002379523.1)

3. Biotinidase (Biotin), EC 3.5.1.12
   Biocytin + H2O => Biotin + L-lysine  (cytosol)
   Genes: HMPREF1342_RS17035 or HMPREF1342_RS06230